C5-Branched dibasic acid metabolism in Intrasporangium calvum (strain ATCC 23552 / DSM 43043 / JCM 3097 / NBRC 12989 / 7 KIP)
Subsystem of Path2Models BMID000000140455, a genome-scale metabolic model of Intrasporangium calvum (strain ATCC 23552 / DSM 43043 / JCM 3097 / NBRC 12989 / 7 KIP). It holds 7 reactions and 11 genes.
The model assigns no subsystems; reactions are grouped by the KEGG pathway of their KEGG reaction, so a group may be only a fragment of its pathway. Arrows are two-way because the pipeline did not curate directions.

- H2O + citraconate(2-) <=> D-erythro-3-methylmalate(2-) in the intracellular. R03898 (EC 4.2.1.35), encoded by Intca_2330 or Intca_2331.
- NADH(2-) + CO(2) + 2-oxobutanoate <=> D-erythro-3-methylmalate(2-) + NAD(+) in the intracellular. (2R,3S)-3-methylmalate:NAD+ oxidoreductase (EC 1.1.1.85, 1.1.1.n5), encoded by Intca_2356.
- H2O + citraconate(2-) <=> D-citramalate(2-) in the intracellular. (R)-2-Methylmalate hydro-lyase (EC 4.2.1.35), encoded by Intca_2330 or Intca_2331.
- H(+) + 2 pyruvate <=> CO(2) + 2-acetyllactate in the intracellular. pyruvate:pyruvate acetaldehydetransferase (decarboxylating) (EC 2.2.1.6, 4.1.3.18), encoded by Intca_2043 or Intca_2362 or Intca_2363 or MetaCyc_GH9U_2405_MONOMER or MetaCyc_GH9U_2406_MONOMER.
- CoA + itaconate(2-) + ATP <=> itaconyl-CoA(5-) + ADP + phosphate in the intracellular. Itaconate:CoA ligase (ADP-forming) (EC 6.2.1.5), encoded by Intca_1062 or Intca_1063.
- glyoxylate + propionyl-CoA(4-) <=> (2R,3S)-β-methylmalyl-CoA in the intracellular. L-erythro-3-Methylmalyl-CoA glyoxylate-lyase (propanoyl-CoA-forming) (EC 4.1.3.24), encoded by Intca_2587.
- acetyl-CoA(4-) + pyruvate <=> (3S)-citramalyl-CoA(5-) in the intracellular. (3S)-citramalyl-CoA pyruvate-lyase (acetyl-CoA-forming) (EC 4.1.3.22, 4.1.3.24, 4.1.3.25), encoded by Intca_2587.

Genes: Intca_2330, Intca_2331, Intca_2356, Intca_2043, Intca_2362, Intca_2363, MetaCyc_GH9U_2405_MONOMER, MetaCyc_GH9U_2406_MONOMER, Intca_1062, Intca_1063, Intca_2587